Cardiolipin Biosynthesis CL(22:5(4Z,7Z,10Z,13Z,16Z)/16:0/16:0/22:5(4Z,7Z,10Z,13Z,16Z)) (SMP0313298)

Organism: Mus musculus
Category: Metabolite Pathway / Metabolic

Description:
Cardiolipin (CL) is an important component of the inner mitochondrial membrane where it constitutes about 20% of the total lipid composition. It is essential for the optimal function of numerous enzymes that are involved in mitochondrial energy metabolism (Wikipedia). Cardiolipin biosynthesis occurs mainly in the mitochondria, but there also exists an alternative synthesis route for CDP-diacylglycerol that takes place in the endoplasmic reticulum. This second route may supplement this pathway. All membrane-localized enzymes are coloured dark green in the image. First, dihydroxyacetone phosphate (or glycerone phosphate) from glycolysis is used by the cytosolic enzyme glycerol-3-phosphate dehydrogenase [NAD(+)] to synthesize sn-glycerol 3-phosphate. Second, the mitochondrial outer membrane enzyme glycerol-3-phosphate acyltransferase esterifies an acyl-group to the sn-1 position of sn-glycerol 3-phosphate to form 1-acyl-sn-glycerol 3-phosphate (lysophosphatidic acid or LPA). Third, the enzyme 1-acyl-sn-glycerol-3-phosphate acyltransferase converts LPA into phosphatidic acid (PA or 1,2-diacyl-sn-glycerol 3-phosphate) by esterifying an acyl-group to the sn-2 position of the glycerol backbone. PA is then transferred to the inner mitochondrial membrane to continue cardiolipin synthesis. Fourth, magnesium-dependent phosphatidate cytidylyltransferase catalyzes the conversion of PA into CDP-diacylglycerol. Fifth, CDP-diacylglycerol--glycerol-3-phosphate 3-phosphatidyltransferase synthesizes phosphatidylglycerophosphate (PGP). Sixth, phosphatidylglycerophosphatase and protein-tyrosine phosphatase dephosphorylates PGP to form phosphatidylglycerol (PG). Last, cardiolipin synthase catalyzes the synthesis of cardiolipin by transferring a phosphatidyl group from a second CDP-diacylglycerol to PG. It requires a divalent metal cation cofactor.

Reactions among these elements:
1. Cytidine triphosphate + PA(22:5(4Z,7Z,10Z,13Z,16Z)/16:0) => Pyrophosphate + CDP-DG(22:5(4Z,7Z,10Z,13Z,16Z)/16:0); catalysed by Phosphatidate cytidylyltransferase 2 (Cds2)
2. Dihydroxyacetone phosphate + NADH => Glycerol 3-phosphate + NAD; catalysed by Glycerol-3-phosphate dehydrogenase [NAD(+)], cytoplasmic (Gpd1)
3. CDP-DG(22:5(4Z,7Z,10Z,13Z,16Z)/16:0) + Glycerol 3-phosphate => PGP(22:5(4Z,7Z,10Z,13Z,16Z)/16:0) + Cytidine monophosphate; catalysed by CDP-diacylglycerol--glycerol-3-phosphate 3-phosphatidyltransferase, mitochondrial (Pgs1)
4. Osbondoyl-CoA + Glycerol 3-phosphate => Coenzyme A + LysoPA(22:5(4Z,7Z,10Z,13Z,16Z)/0:0); catalysed by Glycerol-3-phosphate acyltransferase (Gpam)

Proteins:
Glycerol-3-phosphate dehydrogenase [NAD(+)], cytoplasmic (Gpd1, P13707); Glycerol-3-phosphate dehydrogenase [NAD(+)], cytoplasmic (Gpd1, Q5DTS5); 1-Acyl-sn-glycerol-3-phosphate acyltransferase epsilon (Agpat5, Q9D1E8); 1-acyl-sn-glycerol-3-phosphate acyltransferase epsilon (Agpat5, Q8CGN6); Phosphatidate cytidylyltransferase 2 (Cds2, Q99L43); Phosphatidate cytidylyltransferase 2 (Cds2, Q6NSU1); CDP-diacylglycerol--glycerol-3-phosphate 3-phosphatidyltransferase, mitochondrial (Pgs1, Q8BHF7); CDP-diacylglycerol--glycerol-3-phosphate 3-phosphatidyltransferase, mitochondrial (Pgs1, Q8R4R7); Phosphatidylglycerophosphatase and protein-tyrosine phosphatase 1 (Ptpmt1, Q66GT5); Phosphatidylglycerophosphatase and protein-tyrosine phosphatase 1 (Ptpmt1, Q9D622); Glycerol-3-phosphate acyltransferase; Cardiolipin synthase

Genes in the diagram:
Gpam, Crls1

Metabolites:
CDP-DG(16:0/22:5(4Z,7Z,10Z,13Z,16Z)); CDP-DG(22:5(4Z,7Z,10Z,13Z,16Z)/16:0); Coenzyme A; Cytidine monophosphate; Cytidine triphosphate; Dihydroxyacetone phosphate; Glycerol 3-phosphate; Hydrogen Ion; LysoPA(22:5(4Z,7Z,10Z,13Z,16Z)/0:0); NAD; NADH; Osbondoyl-CoA; PA(22:5(4Z,7Z,10Z,13Z,16Z)/16:0); PG(16:0/16:0); PGP(22:5(4Z,7Z,10Z,13Z,16Z)/16:0); Phosphate; Pyrophosphate; Water

References:
PMID 3027100, PMID 3755721, PMID 3015943, PMID 1721057, PMID 16682971, PMID 16141072